Phosphatidylcholine Biosynthesis PC(18:3(9Z,12Z,15Z)/20:2(11Z,14Z)) (SMP0070231, PW071247)

Organism: Mus musculus
Category: Metabolite Pathway / Metabolic

Description
Phosphatidylcholines (PC) are a class of phospholipids that incorporate a phosphocholine headgroup into a diacylglycerol backbone. They are the most abundant phospholipid in eukaryotic cell membranes and has both structural and signalling roles. In eukaryotes, there exist two phosphatidylcholine biosynthesis pathways: the Kennedy pathway and the methylation pathway. The Kennedy pathway begins with the direct phosphorylation of free choline into phosphocholine followed by conversion into CDP-choline and subsequently phosphatidylcholine. It is the major synthesis route in animals. The methylation pathway involves the 3 successive methylations of phosphatidylethanolamine to form phosphatidylcholine. The first reaction of the Kennedy pathway involves the cytosol-localized enzyme choline/ethanolamine kinase catalyzing the conversion of choline into phosphocholine. Second, choline-phosphate cytidylyltransferase, localized to the endoplasmic reticulum membrane, catalyzes the conversion of phosphocholine to CDP-choline. Last, choline/ethanolaminephosphotransferase catalyzes phosphatidylcholine biosynthesis from CDP-choline. It requires either magnesium or manganese ions as cofactors. A parallel Kennedy pathway forms phosphatidylethanolamine from ethanolamine - the only difference being a different enzyme, ethanolamine-phosphate cytidylyltransferase, catalyzing the second step. Phosphatidylethanolamine is also synthesized from phosphatidylserine in the mitochondrial membrane by phosphatidylserine decarboxylase. Phosphatidylethanolamine funnels into the methylation pathway in which phosphatidylethanolamine N-methyltransferase (PEMT) then catalyzes three sequential N-methylation steps to convert phosphatidylethanolamine to phosphatidylcholine. PEMT uses S-adenosyl-L-methionine as a methyl donor.

Proteins
Choline-phosphate cytidylyltransferase A (Pcyt1a, P49586); Ethanolamine-phosphate cytidylyltransferase (Pcyt2, Q922E4); Choline kinase alpha (Chka, O54804); Choline/ethanolaminephosphotransferase 1 (Cept1, Q8BGS7); Phosphatidylethanolamine N-methyltransferase (Pemt, Q61907); Phosphatidylserine decarboxylase proenzyme, mitochondrial (Pisd, Q8BSF4)

Metabolites
Adenosine diphosphate; Adenosine triphosphate; CDP-Choline; CDP-Ethanolamine; Carbon dioxide; Choline; Cytidine monophosphate; Cytidine triphosphate; DG(18:3(9Z,12Z,15Z)/20:2(11Z,14Z)/0:0); Ethanolamine; Hydrogen Ion; O-Phosphoethanolamine; PC(18:3(9Z,12Z,15Z)/20:2(11Z,14Z)); PE(18:3(9Z,12Z,15Z)/20:2(11Z,14Z)); PE-NMe(18:3(9Z,12Z,15Z)/20:2(11Z,14Z)); PE-NMe2(18:3(9Z,12Z,15Z)/20:2(11Z,14Z)); PS(18:3(9Z,12Z,15Z)/20:2(11Z,14Z)); Phosphorylcholine; Pyrophosphate; S-Adenosylhomocysteine; S-Adenosylmethionine

Reactions
1. PS(18:3(9Z,12Z,15Z)/20:2(11Z,14Z)) => PE(18:3(9Z,12Z,15Z)/20:2(11Z,14Z)) + Carbon dioxide; enzyme: Phosphatidylserine decarboxylase proenzyme, mitochondrial (Pisd)
2. Transport: PE(18:3(9Z,12Z,15Z)/20:2(11Z,14Z)) [Endoplasmic Reticulum Membrane] => PE(18:3(9Z,12Z,15Z)/20:2(11Z,14Z)) [Mitochondrial membrane]
3. Transport: PE(18:3(9Z,12Z,15Z)/20:2(11Z,14Z)) [Mitochondrial Inner Membrane] => PE(18:3(9Z,12Z,15Z)/20:2(11Z,14Z)) [Mitochondrial membrane]
4. PE(18:3(9Z,12Z,15Z)/20:2(11Z,14Z)) + S-Adenosylmethionine => S-Adenosylhomocysteine + PE-NMe(18:3(9Z,12Z,15Z)/20:2(11Z,14Z)); enzyme: Phosphatidylethanolamine N-methyltransferase (Pemt)
5. PE-NMe(18:3(9Z,12Z,15Z)/20:2(11Z,14Z)) + S-Adenosylmethionine => S-Adenosylhomocysteine + PE-NMe2(18:3(9Z,12Z,15Z)/20:2(11Z,14Z)); enzyme: Phosphatidylethanolamine N-methyltransferase (Pemt); EC 2.1.1.71
6. PE-NMe2(18:3(9Z,12Z,15Z)/20:2(11Z,14Z)) + S-Adenosylmethionine => S-Adenosylhomocysteine + PC(18:3(9Z,12Z,15Z)/20:2(11Z,14Z)); enzyme: Phosphatidylethanolamine N-methyltransferase (Pemt); EC 2.1.1.71
7. Transport: PC(18:3(9Z,12Z,15Z)/20:2(11Z,14Z)) [Endoplasmic Reticulum Membrane] => PC(18:3(9Z,12Z,15Z)/20:2(11Z,14Z)) [Mitochondrial membrane]
8. Ethanolamine + Adenosine triphosphate => Adenosine diphosphate + Hydrogen Ion + O-Phosphoethanolamine; enzyme: Choline kinase alpha (Chka); EC 2.7.1.82
9. Cytidine triphosphate + O-Phosphoethanolamine => CDP-Ethanolamine + Pyrophosphate; enzyme: Ethanolamine-phosphate cytidylyltransferase (Pcyt2); EC 2.7.7.14
10. CDP-Ethanolamine + DG(18:3(9Z,12Z,15Z)/20:2(11Z,14Z)/0:0) => Cytidine monophosphate + PE(18:3(9Z,12Z,15Z)/20:2(11Z,14Z)); enzyme: Choline/ethanolaminephosphotransferase 1 (Cept1)
11. Choline + Adenosine triphosphate => Adenosine diphosphate + Phosphorylcholine; enzyme: Choline kinase alpha (Chka)
12. Cytidine triphosphate + Phosphorylcholine => CDP-Choline + Pyrophosphate; enzyme: Choline-phosphate cytidylyltransferase A (Pcyt1a); EC 2.7.7.15
13. DG(18:3(9Z,12Z,15Z)/20:2(11Z,14Z)/0:0) + CDP-Choline => Cytidine monophosphate + PC(18:3(9Z,12Z,15Z)/20:2(11Z,14Z)) + Hydrogen Ion; enzyme: Choline/ethanolaminephosphotransferase 1 (Cept1)

References
PMID 15489334, PMID 21183079, PMID 19468303, PMID 15161093, PMID 12693553